RNA degradation - Listeria monocytogenes 6179 (serotype 1/2a)
KEGG pathway lmoq03018
Organism: Listeria monocytogenes 6179 (serotype 1/2a) (Prokaryotes > Bacteria > Bacilli > Listeria)
Genes are placed on KEGG's reference pathway by orthology. The organism may not use every step.
Class: Genetic Information Processing > Folding, sorting and degradation

Genes:
  eno (LM6179_01817): phosphopyruvate hydratase [K01689; EC 4.2.1.11]
  pnp (LM6179_02073): polyribonucleotide nucleotidyltransferase [K00962; EC 2.7.7.8]
  rnr (LM6179_01824): ribonuclease R [K12573; EC 3.1.13.1]
  cshA (LM6179_01178): ATP-dependent RNA helicase CshA [K05592; EC 5.6.2.7]
  dbpA (LM6179_01980): ATP-dependent RNA helicase DbpA [K05592; EC 5.6.2.7]
  recQ (LM6179_00178): DNA helicase RecQ [K03654; EC 5.6.2.4]
  LM6179_02712: ATP-dependent DNA helicase [K03654; EC 5.6.2.4]
  rho (LM6179_01651): transcription termination factor Rho [K03628]
  rny (LM6179_02143): ribonuclease Y [K18682; EC 3.1.-.-]
  rnjA (LM6179_01344): ribonuclease J1 [K12574; EC 3.1.-.-]
  LM6179_02179: ribonuclease J [K12574; EC 3.1.-.-]
  pfkA (LM6179_02322): 6-phosphofructokinase [K00850; EC 2.7.1.11]
  dnaK (LM6179_02219): molecular chaperone DnaK [K04043]
  groL (LM6179_02839): chaperonin GroEL [K04077; EC 5.6.1.7]
  hfq (LM6179_02033): RNA chaperone Hfq [K03666]
